A KEGG organism pathway
Organism: Thermosipho sp. 1063 (Prokaryotes > Bacteria > Thermotogota > Thermosipho)
Genes are placed on KEGG's reference pathway by orthology. The organism may not use every step.

Reactions
di-trans,poly-cis-Undecaprenyl diphosphate => di-trans,poly-cis-Undecaprenyl phosphate. di-trans,poly-cis-Undecaprenyl diphosphate + H2O <=> di-trans,poly-cis-Undecaprenyl phosphate + Orthophosphate (R05627, EC 3.6.1.27). Catalysed by undecaprenyl-diphosphatase: BG95_02170.
UDP-N-acetyl-D-glucosamine + di-trans,poly-cis-Undecaprenyl phosphate => N-Acetyl-alpha-D-glucosaminyl-diphospho-ditrans,octacis-undecaprenol. UDP-N-acetyl-D-glucosamine + di-trans,poly-cis-Undecaprenyl phosphate <=> N-Acetyl-alpha-D-glucosaminyl-diphospho-ditrans,octacis-undecaprenol + UMP (R12859, EC 2.7.8.33). Catalysed by UDP-GlcNAc:undecaprenyl-phosphate/decaprenyl-phosphate GlcNAc-1-phosphate transferase: BG95_02825, BG95_03910.
N-Acetyl-alpha-D-glucosaminyl-diphospho-ditrans,octacis-undecaprenol + UDP-N-acetyl-D-mannosamine => N-Acetyl-beta-D-mannosaminyl-(1->4)-N-acetyl-alpha-D-glucosaminyl-diphospho-ditrans,octacis-undecaprenol. UDP-N-acetyl-D-mannosamine + N-Acetyl-alpha-D-glucosaminyl-diphospho-ditrans,octacis-undecaprenol <=> N-Acetyl-beta-D-mannosaminyl-(1->4)-N-acetyl-alpha-D-glucosaminyl-diphospho-ditrans,octacis-undecaprenol + UDP (R06129, EC 2.4.1.187). Catalysed by N-acetylglucosaminyldiphosphoundecaprenol N-acetyl-beta-D-mannosaminyltransferase: BG95_07445.

Other genes on the map
BG95_08330: transcriptional regulator [K01005; EC 2.7.8.-]

The pathway described above: Teichoic acid biosynthesis - Thermosipho sp. 1063
KEGG pathway thp00552
Class: Metabolism > Glycan biosynthesis and metabolism

Teichoic acids (TAs) are a class of cell surface glycopolymers found in the cell wall of Gram-positive bacteria. They are anionic polymers consisting of glycerol phosphate (GroP) or ribitol phosphate (RboP) repeat units linked by phosphodiester bonds. There are two types of teichoic acids: wall teichoic acid (WTA), which is attached to peptidoglycan by a disaccharide linkage unit, and lipoteichoic acid (LTA), which is attached to the plasma membrane by the Glc-DAG anchor. The repat units of both WTA and LTA may further be modified by glycosyl residues and/or D-alanine esters, generating structural variations.
